# Thiamine metabolism - Methanosarcina siciliae HI350
KEGG pathway msz00730
Organism: Methanosarcina siciliae HI350 (Prokaryotes > Archaea > Methanobacteriota > Methanosarcina)
The steps and any description are KEGG's general ones. This genome's genes are matched to them by orthology.
Class: Metabolism > Metabolism of cofactors and vitamins

[Thiamine biosynthesis, archaea, AIR (+ NAD+) => TMP/TPP (module M00896, complete in this genome)]
1) Glycine + NAD+ => ADP-5-ethyl-4-methylthiazole-2-carboxylate. NAD+ + Glycine + Hydrogen sulfide <=> Nicotinamide + ADP-5-ethyl-4-methylthiazole-2-carboxylate + 3 H2O (R12026, EC 2.4.2.59). Catalysed by sulfide-dependent adenosine diphosphate thiazole synthase: MSSIH_2497.
2) ADP-5-ethyl-4-methylthiazole-2-carboxylate => 2-(2-Carboxy-4-methylthiazol-5-yl)ethyl phosphate. Reaction R10711. No gene is listed for this step.
3) New starting compound: Aminoimidazole ribotide => 4-Amino-2-methyl-5-(phosphooxymethyl)pyrimidine. Aminoimidazole ribotide + S-Adenosyl-L-methionine <=> 4-Amino-2-methyl-5-(phosphooxymethyl)pyrimidine + 5'-Deoxyadenosine + L-Methionine + Formate + CO (R03472, EC 4.1.99.17). Catalysed by phosphomethylpyrimidine synthase: MSSIH_3551, MSSIH_2219.
4) 4-Amino-2-methyl-5-(phosphooxymethyl)pyrimidine => 4-Amino-5-hydroxymethyl-2-methylpyrimidine diphosphate. ATP + 4-Amino-2-methyl-5-(phosphooxymethyl)pyrimidine <=> ADP + 4-Amino-5-hydroxymethyl-2-methylpyrimidine diphosphate (R04509, EC 2.7.4.7). Catalysed by hydroxymethylpyrimidine kinase / phosphomethylpyrimidine kinase / thiamine-phosphate diphosphorylase: MSSIH_1070.
5) 4-Amino-5-hydroxymethyl-2-methylpyrimidine diphosphate + 2-(2-Carboxy-4-methylthiazol-5-yl)ethyl phosphate => Thiamin monophosphate. 4-Amino-5-hydroxymethyl-2-methylpyrimidine diphosphate + 2-(2-Carboxy-4-methylthiazol-5-yl)ethyl phosphate <=> Thiamin monophosphate + Diphosphate + CO2 (R10712, EC 2.5.1.3). Catalysed by thiamine-phosphate pyrophosphorylase: MSSIH_1436; hydroxymethylpyrimidine kinase / phosphomethylpyrimidine kinase / thiamine-phosphate diphosphorylase: MSSIH_1070.
6) Thiamin monophosphate => Thiamin diphosphate. ATP + Thiamin monophosphate <=> ADP + Thiamin diphosphate (R00617, EC 2.7.4.16). Catalysed by thiamine-monophosphate kinase: MSSIH_3879.

[Thiamine salvage pathway, HMP/HET => TMP (module M00899, complete in this genome)]
1) 5-(2-Hydroxyethyl)-4-methylthiazole => 4-Methyl-5-(2-phosphooxyethyl)thiazole. ATP + 5-(2-Hydroxyethyl)-4-methylthiazole <=> ADP + 4-Methyl-5-(2-phosphooxyethyl)thiazole (R04448, EC 2.7.1.50). Catalysed by hydroxyethylthiazole kinase: MSSIH_1435.
2) New starting compound: 4-Amino-5-hydroxymethyl-2-methylpyrimidine => 4-Amino-2-methyl-5-(phosphooxymethyl)pyrimidine. ATP + 4-Amino-5-hydroxymethyl-2-methylpyrimidine <=> ADP + 4-Amino-2-methyl-5-(phosphooxymethyl)pyrimidine (R03471, EC 2.7.1.49). Catalysed by hydroxymethylpyrimidine kinase / phosphomethylpyrimidine kinase / thiamine-phosphate diphosphorylase: MSSIH_1070.
3) 4-Amino-2-methyl-5-(phosphooxymethyl)pyrimidine => 4-Amino-5-hydroxymethyl-2-methylpyrimidine diphosphate. Reaction R04509 (MSSIH_1070), as in step 4 of module M00896.
4) 4-Amino-5-hydroxymethyl-2-methylpyrimidine diphosphate + 4-Methyl-5-(2-phosphooxyethyl)thiazole => Thiamin monophosphate. 4-Amino-5-hydroxymethyl-2-methylpyrimidine diphosphate + 4-Methyl-5-(2-phosphooxyethyl)thiazole <=> Diphosphate + Thiamin monophosphate (R03223, EC 2.5.1.3). Catalysed by thiamine-phosphate pyrophosphorylase: MSSIH_1436; hydroxymethylpyrimidine kinase / phosphomethylpyrimidine kinase / thiamine-phosphate diphosphorylase: MSSIH_1070.

[Further reactions]
* Adenylyl-[sulfur-carrier protein] => Thiocarboxy-[sulfur-carrier protein]. [Enzyme]-S-sulfanylcysteine + Adenylyl-[sulfur-carrier protein] + Reduced acceptor <=> AMP + Thiocarboxy-[sulfur-carrier protein] + [Enzyme]-cysteine + Acceptor (R07461, EC 2.8.1.4). Catalysed by tRNA uracil 4-sulfurtransferase: MSSIH_1476.
* Thiamin monophosphate => Thiamine. Thiamin monophosphate + H2O <=> Thiamine + Orthophosphate (R02135, EC 3.1.3.1, 3.1.3.100). Catalysed by alkaline phosphatase: MSSIH_3577; ribosome biogenesis GTPase / thiamine phosphate phosphatase: MSSIH_1451.
* Thiamin diphosphate => Thiamin monophosphate. Thiamin diphosphate + H2O <=> Thiamin monophosphate + Orthophosphate (R00615, EC 3.6.1.15, 3.6.1.-). Catalysed by nucleoside-triphosphatase: MSSIH_2486; ribosome biogenesis GTPase / thiamine phosphate phosphatase: MSSIH_1451.
* Thiamin diphosphate => Thiamin triphosphate. Thiamin diphosphate + ADP <=> Thiamin triphosphate + AMP (R11319, EC 2.7.4.3). Catalysed by adenylate kinase: MSSIH_2920.
* [Enzyme]-cysteine + L-Cysteine => [Enzyme]-S-sulfanylcysteine. [Enzyme]-cysteine + L-Cysteine <=> [Enzyme]-S-sulfanylcysteine + L-Alanine (R07460, EC 2.8.1.7). Catalysed by cysteine desulfurase: MSSIH_2342, MSSIH_2464, MSSIH_0691.

[Modules complete in this genome]
* Thiamine biosynthesis, archaea, AIR (+ NAD+) => TMP/TPP (M00896)
* Thiamine salvage pathway, HMP/HET => TMP (M00899)
